One subsystem of 485.9947 (emmamglass/Bacterial_Pathogens_GENRE_Database), a genome-scale metabolic model of Neisseria gonorrhoeae: 23 reactions and 30 genes.
The model file names no subsystems; reactions are grouped by the subsystem or pathway that their identifiers have in BiGG, VMH, KEGG or MetaCyc, so a group may be only a fragment of its pathway.
The model names genes by KEGG entries, such as step:IC006_1623. These are probably homologs, not this organism's own genes.

reaction | equation | compartment | EC | gene rule | PMID
rxn07588 | S-Adenosyl-L-methionine + Cobalt-precorrin 6B ⇌ Cobalt-precorrin 7 + S-Adenosyl-homocysteine + H+ | cytosol | 2.1.1.-, 2.1.1.132 | step:IC006_1623 or hpar:AL518_20325 or tah:SU86_006525 | -
S-Adenosyl-L-Methionine:Cobalt-Precorrin-5B (C1)-Methyltransferase | Cobalt-precorrin 5B + S-Adenosyl-L-methionine ⇌ Cobalt-precorrin 6 + S-Adenosyl-homocysteine + H+ | cytosol | 2.1.1.195 | fpra:CG447_11805 or pth:PTH_0951 or fpr:FP2_02770 | -
Uroporphyrinogen Methyltransferase | UroporphyrinogenIII + 2 S-Adenosyl-L-methionine ⇌ Precorrin 2 + 2 S-Adenosyl-homocysteine + H+ | cytosol | 2.1.1.107 | ngk:NGK_0517 | -
rxn11665 | Mg-Protoporphyrin IX 13-monomethyl ester + H2O + A ⇌ 13(1)-Hydroxy-Mg-protoporphyrin IX 13-monomethyl ester + AH2 | cytosol | - | mfc:BRM9_1477 or dti:Desti_0268 or cyj:Cyan7822_3999 | -
rxn11666 | 13(1)-Hydroxy-Mg-protoporphyrin IX 13-monomethyl ester + A ⇌ 13(1)-Oxo-Mg-protoporphyrin IX 13-monomethyl ester + AH2 | cytosol | - | mfc:BRM9_1477 or dti:Desti_0268 or cyj:Cyan7822_3999 | -
rxn11667 | 13(1)-Oxo-Mg-protoporphyrin IX 13-monomethyl ester + A ⇌ Divinylprotochlorophyllide + AH2 | cytosol | - | mfc:BRM9_1477 or dti:Desti_0268 or cyj:Cyan7822_3999 | -
Ferroxidase, Iron Ii:Oxygen Oxidoreductase | 4 Fe2+ + O2 + 4 H+ ⇌ 4 fe3 + 2 H2O | cytosol | 1.16.3.1 | txi:TH3_14525 or ngk:NGK_1016 or ngo:NGO0794 | -
RXN-10642 | UroporphyrinogenI + 4 H+ → CoproporphyrinogenI + 4 CO2 | cytosol | 4.1.1.37 | ngo:NGO0362 | -
Hydrogenobyrinic-Acid-A,C-Diamide:Cobalt Cobalt-Ligase (Adp-Forming) | Co2+ + Hydrogenobyrinate diamide + H2O + ATP ⇌ Cob(II)yrinate diamide + ADP + Phosphate + 5 H+ | cytosol | 6.6.1.2 | xba:C7S18_23995 | -
Anaerobic Cobalt Chelatase | Sirohydrochlorin + Co2+ ⇌ Cobalt-precorrin 2 + 2 H+ | cytosol | 4.99.1.3 | kal:KALB_1452 | -
CobT | Dimethylbenzimidazole + Nicotinate ribonucleotide ⇌ H+ + Niacin + alpha-Ribazole 5'-phosphate | cytosol | 2.4.2.21 | bpsa:BBU_1201 | -
alpha-ribazole 5-phosphate phosphatase | alpha-Ribazole 5'-phosphate + H2O → alpha-Ribazole + Phosphate | cytosol | 3.1.3.73 | kre:GWK63_00375 | -
(4-[2-carboxyethyl]-3-[carboxymethyl]pyrrol-2-yl)methyltransferase (hydrolysing) | 4 Porphobilinogen + H2O → Hydroxymethylbilane + 4 NH3 | cytosol | 2.5.1.61, 4.3.1.8 | ngo:NGO0146 | -
Hydroxymethylbilane hydro-lyase(cyclizing) | Hydroxymethylbilane ⇌ H2O + UroporphyrinogenIII | cytosol | 4.2.1.75 | ngo:NGO0359 | -
Uroporphyrinogen Iii Decarboxylase | 4 H+ + UroporphyrinogenIII → 4 CO2 + CoproporphyrinogenIII | cytosol | 4.1.1.37 | ngo:NGO0362 | -
Coproporphyrinogen-Iii:S-Adenosyl-L-Methionine Oxidoreductase(Decarboxylating) | CoproporphyrinogenIII + 2 S-Adenosyl-L-methionine ⇌ ProtoporphyrinogenIX + 2 5'-Deoxyadenosine + 2 CO2 + 2 L-Methionine | cytosol | 1.3.98.3, 1.3.99.22 | ngk:NGK_1880 or sth:STH483 | -
Protoporphyrinogen-IX:oxygen oxidoreductase | 3 O2 + 2 ProtoporphyrinogenIX ⇌ 6 H2O + 2 Protoporphyrin | cytosol | 1.3.3.4 | - | -
FCLT | Protoporphyrin + Fe2+ ⇌ Heme + 2 H+ | cytosol | 4.99.1.1 | ngo:NGO0293 | -
Magnesium-protoporphyrin IX chelatase | Mg + H2O + ATP + Protoporphyrin ⇌ Mg-protoporphyrin IX + ADP + Phosphate + 3 H+ | cytosol | 6.6.1.1 | nno:NONO_c55210 | -
L-Glutamate-Semialdehyde: Nadp+ Oxidoreductase(L-Glutamyl-Trna(Glu)-Forming) | L-Glutamyl-tRNA-Glu + NADPH + H+ ⇌ L-Glutamate1-semialdehyde + tRNA-Glu + NADP | cytosol | 1.2.1.70 | ngo:NGO1403 | -
(S)-4-Amino-5-oxopentanoate 4,5-aminomutase | L-Glutamate1-semialdehyde ⇌ 5-Aminolevulinate | cytosol | 5.4.3.8 | ngo:NGO0040 or nfa:NFA_14400 | -
5-Aminolevulinate hydro-lyase(adding 5-aminolevulinate and | 2 5-Aminolevulinate → 2 H2O + H+ + Porphobilinogen | cytosol | 4.2.1.24 | ngk:NGK_0545 | -
Glutamate--Trna Ligase | ATP + L-Glutamate + tRNA-Glu ⇌ PPi + AMP + H+ + L-Glutamyl-tRNA-Glu | cytosol | 6.1.1.17, 6.1.1.24 | apv:Apar_1332 or ngk:NGK_2326 | -

Genes: step:IC006_1623, hpar:AL518_20325, tah:SU86_006525, ngo:NGO0146, fpra:CG447_11805, pth:PTH_0951, fpr:FP2_02770, mfc:BRM9_1477, dti:Desti_0268, cyj:Cyan7822_3999, ngo:NGO1403, txi:TH3_14525, ngk:NGK_1016, ngo:NGO0794, ngk:NGK_0517, apv:Apar_1332, ngk:NGK_2326, ngo:NGO0040, nfa:NFA_14400, ngo:NGO0359, ngk:NGK_1880, sth:STH483, kre:GWK63_00375, ngo:NGO0362, xba:C7S18_23995, kal:KALB_1452, ngo:NGO0293, nno:NONO_c55210, bpsa:BBU_1201, ngk:NGK_0545

Subsystem: Porphyrin and chlorophyll metabolism